Riboflavin metabolism in Desulfomicrobium baculatum DSM 4028
Subsystem of KBase model GCF_000023225.1, a genome-scale metabolic model of Desulfomicrobium baculatum DSM 4028. It holds 9 reactions and 6 genes.
The model file names no subsystems; reactions are grouped by the subsystem or pathway that their identifiers have in BiGG, VMH, KEGG or MetaCyc, so a group may be only a fragment of its pathway.

1. D-ribulose 5-phosphate formate-lyase (L-3,4-dihydroxybutan-2-one 4-phosphate-forming), EC 4.1.99.12
   D-Ribulose5-phosphate → Formate + H+ + 3-4-dihydroxy-2-butanone4-phosphate  (cytosol)
   Genes: DBAC_RS04385 and DBAC_RS00300

2. 5-amino-6-(D-ribitylamino)uracil butanedionetransferase, EC 2.5.1.78
   4--1-D-Ribitylamino-5-aminouracil + 3-4-dihydroxy-2-butanone4-phosphate ⇌ 2 H2O + Phosphate + H+ + 6-7-Dimethyl-8--1-D-ribityllumazine  (cytosol)
   Genes: DBAC_RS00295

3. 6,7-Dimethyl-8-(1-D-ribityl)lumazine:6,7-dimethyl-8-(1-D-ribityl)lumazine 2,3-butanediyltransferase, EC 2.5.1.9
   H+ + 2 6-7-Dimethyl-8--1-D-ribityllumazine → Riboflavin + 4--1-D-Ribitylamino-5-aminouracil  (cytosol)
   Genes: DBAC_RS00305

4. ATP:riboflavin 5'-phosphotransferase, EC 2.7.1.26
   ATP + Riboflavin ⇌ ADP + FMN + H+  (cytosol)
   Genes: DBAC_RS14865

5. ATP:FMN adenylyltransferase, EC 2.7.7.2
   ATP + FMN → PPi + FAD  (cytosol)
   Genes: DBAC_RS14865

6. GTP 7,8-8,9-dihydrolase (diphosphate-forming), EC 3.5.4.25
   3 H2O + GTP → PPi + Formate + 3 H+ + 2,5-Diamino-6-(5'-phosphoribosylamino)-4-pyrimidineone  (cytosol)
   Genes: DBAC_RS00300

7. 2,5-Diamino-6-hydroxy-4-(5-phosphoribosylamino)-pyrimidine 2-aminohydrolase, EC 3.5.4.26
   H2O + H+ + 2,5-Diamino-6-(5'-phosphoribosylamino)-4-pyrimidineone → NH3 + 5-Amino-6--5-phosphoribosylaminouracil  (cytosol)
   Genes: DBAC_RS00310

8. 5-amino-6-(5-phosphoribitylamino)uracil:NADP+ 1'-oxidoreductase, EC 1.1.1.193
   NADP + 5-Amino-6--5-phosphoribitylaminouracil ⇌ NADPH + H+ + 5-Amino-6--5-phosphoribosylaminouracil  (cytosol)
   Genes: DBAC_RS00310

9. pyrimidine phosphatase, EC 3.1.3.-, 3.1.3.104
   H2O + 5-Amino-6--5-phosphoribitylaminouracil → Phosphate + 4--1-D-Ribitylamino-5-aminouracil  (cytosol)